One subsystem of EMBL GEMs Ruminococcus bromii YE282, a genome-scale metabolic model of Ruminococcus bromii YE282: 15 reactions and 11 genes.
The model file names no subsystems; reactions are grouped by the subsystem or pathway that their identifiers have in BiGG, VMH, KEGG or MetaCyc, so a group may be only a fragment of its pathway.

1. Homoserine O trans acetylase, EC 2.3.1.31
   Acetyl-CoA + L-Homoserine <=> Coenzyme A + O Acetyl L homoserine  (cytosol)
   Genes: WP_092979218.1 or WP_092979394.1

2. O acetylhomoserine  thiol  lyase, EC 2.5.1.49
   Hydrogen sulfide + O Acetyl L homoserine => Acetate + H+ + L-Homocysteine  (cytosol)
   Genes: WP_092975999.1 or WP_092979394.1

3. Adenosylhomocysteinase, EC 3.3.1.1
   S-Adenosyl-L-homocysteine + H2O <=> Adenosine + L-Homocysteine  (cytosol)

4. Cystathionine beta synthase, EC 4.2.1.22
   L-Homocysteine + L-Serine => L-Cystathionine + H2O  (cytosol)
   Genes: WP_092977316.1

5. Cystathionine g lyase, EC 4.4.1.1
   L-Cystathionine + H2O => 2-Oxobutanoate + L-Cysteine + Ammonium  (cytosol)
   Genes: WP_092977318.1

6. O-succinylhomoserine lyase (L-cysteine), EC 2.5.1.48
   L-Cysteine + O-Succinyl-L-homoserine => L-Cystathionine + H+ + Succinate  (cytosol)
   Genes: WP_092979394.1

7. Methionine synthase, EC 2.1.1.13
   5-Methyltetrahydrofolate + L-Homocysteine => H+ + L-Methionine + 5,6,7,8-Tetrahydrofolate  (cytosol)
   Genes: WP_092976277.1

8. Methionine adenosyltransferase, EC 2.5.1.6
   ATP + H2O + L-Methionine => S-Adenosyl-L-methionine + Phosphate + Diphosphate  (cytosol)
   Genes: WP_092975897.1 or WP_092977030.1

9. Cytosine 5 methyltransferase, EC 2.1.1.37
   S-Adenosyl-L-methionine + Cytosine <=> S-Adenosyl-L-homocysteine + H+ + 5-Methylcytosine  (cytosol)
   Genes: WP_092975388.1

10. S-adenosylhomocysteine nucleosidase, EC 3.2.2.9
   S-Adenosyl-L-homocysteine + H2O => Adenine + S-Ribosyl-L-homocysteine  (cytosol)
   Genes: WP_092975173.1

11. S-ribosylhomocysteine cleavage enzyme, EC 4.4.1.21
   S-Ribosyl-L-homocysteine => 4,5-dihydroxy-2,3-pentanedione + L-Homocysteine  (cytosol)
   Genes: WP_092977320.1

12. 4,5-dihydroxy-2,3-pentanedione cyclization (spontaneous)
   4,5-dihydroxy-2,3-pentanedione => (2R,4S)-2-methyl-2,4-dihydroxydihydrofuran-3-one  (cytosol)
   Genes: none (spontaneous)

13. (2R,4S)-2-methyl-2,3,3,4-tetrahydroxytetrahydrofuran synthesis (spontaneous)
   H2O + (2R,4S)-2-methyl-2,4-dihydroxydihydrofuran-3-one => (2R,4S)-2-methyl-2,3,3,4-tetrahydroxytetrahydrofuran  (cytosol)
   Genes: none (spontaneous)

14. Homoserine O-succinyltransferase, EC 2.3.1.46
   L-Homoserine + Succinyl-CoA => Coenzyme A + O-Succinyl-L-homoserine  (cytosol)
   Genes: WP_092979218.1

15. O-succinylhomoserine lyase (H2S), EC 2.5.1.48
   Hydrogen sulfide + O-Succinyl-L-homoserine => H+ + L-Homocysteine + Succinate  (cytosol)
   Genes: WP_092979394.1

Subsystem: Methionine Metabolism